Arginine and proline metabolism in Wolbachia endosymbiont of Cimex lectularius
Subsystem of KBase model GCF_000829315.1, a genome-scale metabolic model of Wolbachia endosymbiont of Cimex lectularius. It holds 9 reactions and 4 genes.
The model file names no subsystems; reactions are grouped by the subsystem or pathway that their identifiers have in BiGG, VMH, KEGG or MetaCyc, so a group may be only a fragment of its pathway.

reaction | equation | compartment | EC | gene rule | PMID
rxn02374_c0: L-glutamate 5-semialdehyde dehydratase (spontaneous) | L-Glutamate5-semialdehyde <=> H2O + H+ + 1-Pyrroline-5-carboxylate | cytosol | - | - | -
rxn09188_c0: Proline dehydrogenase | FAD + L-Proline <=> FADH2 + 1-Pyrroline-5-carboxylate | cytosol | 1.5.99.8 | WCLE_RS00690 | -
rxn01917_c0: ATP:N-acetyl-L-glutamate 5-phosphotransferase | ATP + N-Acetyl-L-glutamate <=> ADP + n-acetylglutamyl-phosphate | cytosol | 2.7.2.8 | WCLE_RS02960 | -
rxn02359_c0: trans-4-Hydroxy-L-proline:(acceptor) oxidoreductase | FAD + trans-4-Hydroxy-L-proline <=> FADH2 + 3-Hydroxy-L-1-pyrroline-5-carboxylate | cytosol | 1.5.-.- | WCLE_RS00690 | -
rxn00183_c0: L-Glutamate 5-semialdehyde:NAD+ oxidoreductase | H2O + NAD + L-Glutamate5-semialdehyde => NADH + L-Glutamate + 2 H+ | cytosol | 1.2.1.88, 1.5.1.12 | WCLE_RS00690 | -
rxn01637_c0: N2-Acetyl-L-ornithine:2-oxoglutarate aminotransferase | 2-Oxoglutarate + N-Acetylornithine <=> L-Glutamate + 2-Acetamido-5-oxopentanoate | cytosol | 2.6.1.11 | WCLE_RS04975 and WCLE_RS02225 | -
rxn00467_c0: L-Ornithine:2-oxo-acid aminotransferase | L-Glutamate + L-Glutamate5-semialdehyde => 2-Oxoglutarate + Ornithine | cytosol | 2.6.1.13 | - | -
rxn00470_c0: L-ornithine carboxy-lyase (putrescine-forming) | Ornithine + H+ => CO2 + Putrescine | cytosol | 4.1.1.17 | - | -
rxn00395_c0: L-Arginine iminohydrolase | NH3 + Citrulline => H2O + L-Arginine | cytosol | 3.5.3.6 | - | -